O-Antigen nucleotide sugar biosynthesis - Mycobacterium tuberculosis F11
KEGG pathway mtf00541
Organism: Mycobacterium tuberculosis F11 (Prokaryotes > Bacteria > Actinomycetota > Mycobacterium)
Derived from the reference map by orthology, which does not show that the pathway is active here.
Class: Metabolism > Glycan biosynthesis and metabolism

The O-antigen is a repetitive glycan polymer with a repeat unit of two to six sugar residues, and comprises the outermost and immunogenic domain of the lipopolysaccharide (map00540). Most of the sugar residues are derived from nucleotide sugars and the genes for their biosynthesis seem to be well conserved among Gram-negative bacterial species. They include UDP-sugars synthesized from Glc-1P via UDP-Glc or from GlcNAc-1P via UDP-GlcNAc, GDP-sugars synthesized from Fru-6P via GDP-Man, and dTDP-sugars and CDP-sugars synthesized from Glc-1P via dTDP-Glc and CDP-Glc, respectively. CMP-sugars are also synthesized from UDP-GlcNAc. The O-antigen nucleotide sugar biosynthesis genes often form gene clusters with glycosyltransferase genes and other processing genes such as for translocation and polymerization.

## dTDP-L-Rha biosynthesis, Glc-1P => dTDP-L-Rha (module M00793, complete in this genome)
(1) D-Glucose 1-phosphate => dTDP-glucose. dTTP + D-Glucose 1-phosphate <=> Diphosphate + dTDP-glucose (R02328, EC 2.7.7.24). Catalysed by glucose-1-phosphate thymidylyltransferase: TBFG_10339.
(2) dTDP-glucose => dTDP-4-oxo-6-deoxy-D-glucose. dTDP-glucose <=> dTDP-4-oxo-6-deoxy-D-glucose + H2O (R06513, EC 4.2.1.46). Catalysed by dTDP-glucose 4,6-dehydratase: TBFG_13501, TBFG_13818.
(3) dTDP-4-oxo-6-deoxy-D-glucose <=> dTDP-4-dehydro-beta-L-rhamnose (R06514, EC 5.1.3.13). Catalysed by dTDP-4-dehydrorhamnose 3,5-epimerase: TBFG_13502.
(4) dTDP-4-dehydro-beta-L-rhamnose => dTDP-L-rhamnose. dTDP-L-rhamnose + NADP+ <=> dTDP-4-dehydro-beta-L-rhamnose + NADPH + H+ (R02777, EC 1.1.1.133). Catalysed by dTDP-4-dehydrorhamnose reductase: TBFG_13295.

## GDP-D-Rha biosynthesis, GDP-Man => GDP-D-Rha (module M01018, complete in this genome)
(1) GDP-mannose => GDP-4-dehydro-6-deoxy-D-mannose. GDP-mannose <=> GDP-4-dehydro-6-deoxy-D-mannose + H2O (R00888, EC 4.2.1.47). Catalysed by GDPmannose 4,6-dehydratase: TBFG_11545.
(2) GDP-4-dehydro-6-deoxy-D-mannose => GDP-6-deoxy-D-mannose. GDP-6-deoxy-D-mannose + NAD+ <=> GDP-4-dehydro-6-deoxy-D-mannose + NADH + H+ (R03397, EC 1.1.1.281). Catalysed by GDP-4-dehydro-6-deoxy-D-mannose reductase: TBFG_10113. Alternatively: GDP-6-deoxy-D-mannose + NADP+ <=> GDP-4-dehydro-6-deoxy-D-mannose + NADPH + H+ (R03399, EC 1.1.1.281). Catalysed by GDP-4-dehydro-6-deoxy-D-mannose reductase: TBFG_10113.

## GDP-DDmanHep biosynthesis, sedoheptulose-7P => GDP-DDmanHep (module M01028, partly present)
(1) Sedoheptulose 7-phosphate <=> D-glycero-alpha-D-manno-Heptose 7-phosphate (R09769, EC 5.3.1.28). Catalysed by D-sedoheptulose 7-phosphate isomerase: TBFG_10114.
(2) D-glycero-alpha-D-manno-Heptose 7-phosphate => D-glycero-alpha-D-manno-Heptose 1,7-bisphosphate. D-glycero-alpha-D-manno-Heptose 7-phosphate + ATP <=> D-glycero-alpha-D-manno-Heptose 1,7-bisphosphate + ADP (R09770, EC 2.7.1.168). Catalysed by D-glycero-alpha-D-manno-heptose-7-phosphate kinase: TBFG_10116.
(3) D-glycero-alpha-D-manno-Heptose 1,7-bisphosphate => D-glycero-alpha-D-manno-Heptose 1-phosphate. D-glycero-alpha-D-manno-Heptose 1,7-bisphosphate + H2O <=> D-glycero-alpha-D-manno-Heptose 1-phosphate + Orthophosphate (R09771, EC 3.1.3.83). Catalysed by D-glycero-D-manno-heptose 1,7-bisphosphate phosphatase: TBFG_10115.
(4) D-glycero-alpha-D-manno-Heptose 1-phosphate => GDP-D-glycero-alpha-D-manno-heptose. Reaction R09772. No gene is listed for this step.

## Further reactions
  UDP-glucose => UDP-glucuronate. UDP-glucose + H2O + 2 NAD+ <=> UDP-glucuronate + 2 NADH + 2 H+ (R00286, EC 1.1.1.22). Catalysed by UDPglucose 6-dehydrogenase: TBFG_10327.
  Sedoheptulose 7-phosphate <=> D-glycero-beta-D-manno-Heptose 7-phosphate (R05645, EC 5.3.1.28). Catalysed by D-sedoheptulose 7-phosphate isomerase: TBFG_10114.
  D-glycero-beta-D-manno-Heptose 1,7-bisphosphate => D-glycero-beta-D-manno-Heptose 1-phosphate. D-glycero-beta-D-manno-Heptose 1,7-bisphosphate + H2O <=> D-glycero-beta-D-manno-Heptose 1-phosphate + Orthophosphate (R05647, EC 3.1.3.82). Catalysed by D-glycero-D-manno-heptose 1,7-bisphosphate phosphatase: TBFG_10115.
  dTDP-4-oxo-6-deoxy-D-glucose => dTDP-4-amino-4,6-dideoxy-D-galactose. dTDP-4-amino-4,6-dideoxy-D-galactose + 2-Oxoglutarate <=> dTDP-4-oxo-6-deoxy-D-glucose + L-Glutamate (R04438, EC 2.6.1.59). Catalysed by dTDP-4-amino-4,6-dideoxygalactose transaminase: TBFG_11535.
  GDP-4-dehydro-6-deoxy-D-mannose => GDP-L-fucose. GDP-L-fucose + NADP+ <=> GDP-4-dehydro-6-deoxy-D-mannose + NADPH + H+ (R05692, EC 1.1.1.271). Catalysed by GDP-L-fucose synthase: TBFG_11546.
  D-Mannose 1-phosphate <=> GDP-mannose. GTP + D-Mannose 1-phosphate <=> Diphosphate + GDP-mannose (R00885, EC 2.7.7.13). Catalysed by mannose-1-phosphate guanylyltransferase: TBFG_13293.
  D-Glucose 1-phosphate <=> UDP-glucose. UTP + D-Glucose 1-phosphate <=> Diphosphate + UDP-glucose (R00289, EC 2.7.7.9). Catalysed by UTP--glucose-1-phosphate uridylyltransferase: TBFG_11011.
  N-Acetyl-alpha-D-glucosamine 1-phosphate => UDP-N-acetyl-alpha-D-glucosamine. UTP + N-Acetyl-alpha-D-glucosamine 1-phosphate <=> Diphosphate + UDP-N-acetyl-alpha-D-glucosamine (R00416, EC 2.7.7.23). Catalysed by bifunctional UDP-N-acetylglucosamine pyrophosphorylase / glucosamine-1-phosphate N-acetyltransferase: TBFG_11036.

## Compounds on the reference map, across all species
UDP-glucose; UDP-N-acetyl-alpha-D-glucosamine; UDP-alpha-D-galactose; D-Fructose 6-phosphate; GDP-mannose; D-Glucose 1-phosphate; CMP-N-acetylneuraminate; UDP-glucuronate; UDP-N-acetyl-D-galactosamine; N-Acetylneuraminate; D-Mannose 6-phosphate; GDP-L-fucose; CDP-glucose; UDP-D-galacturonate; D-Mannose 1-phosphate; N-Acetyl-D-mannosamine; dTDP-4-dehydro-beta-L-rhamnose; dTDP-glucose; UDP-N-acetyl-D-mannosamine; CDP-4-dehydro-6-deoxy-D-glucose; GDP-4-dehydro-6-deoxy-D-mannose; CDP-abequose; UDP-L-iduronate; GDP-6-deoxy-D-talose; GDP-6-deoxy-D-mannose; dTDP-6-deoxy-beta-L-talose; dTDP-L-rhamnose; CDP-3,6-dideoxy-D-glucose; CDP-3,6-dideoxy-D-mannose; UDP-alpha-D-galactofuranose; dTDP-4-amino-4,6-dideoxy-D-glucose; CDP-4-dehydro-3,6-dideoxy-D-glucose; dTDP-4-amino-4,6-dideoxy-D-galactose; N-Acetyl-alpha-D-glucosamine 1-phosphate; UDP-N-acetyl-2-amino-2-deoxy-D-glucuronate; UDP-2-acetamido-4-dehydro-2,6-dideoxyglucose; UDP-2-acetamido-4-amino-2,4,6-trideoxy-alpha-D-glucose; dTDP-4-acetamido-4,6-dideoxy-D-glucose; UDP-N-acetyl-D-mannosaminouronate; dTDP-D-fucose; dTDP-4-oxo-6-deoxy-D-glucose; dTDP-3-oxo-6-deoxy-D-glucose; dTDP-3-amino-3,6-dideoxy-D-glucose; UDP-N-acetyl-D-galactosaminuronic acid; CDP-4-dehydro-3,6-dideoxy-D-glucose epimer; CDP-ascarylose; UDP-2,3-diacetamido-2,3-dideoxy-alpha-D-glucuronate; UDP-2,3-diacetamido-2,3-dideoxy-alpha-D-mannuronate; UDP-2-acetamido-2,6-dideoxy-beta-L-arabino-hexos-4-ulose; dTDP-3-amino-3,6-dideoxy-alpha-D-galactopyranose; dTDP-3-dehydro-6-deoxy-alpha-D-galactopyranose; UDP-4-amino-4,6-dideoxy-N-acetyl-beta-L-altrosamine; UDP-2,4-bis(acetamido)-2,4,6-trideoxy-beta-L-altropyranose; 2,4-Bis(acetamido)-2,4,6-trideoxy-beta-L-altropyranose; Pseudaminic acid; CMP-pseudaminic acid; dTDP-3-acetamido-3,6-dideoxy-alpha-D-galactopyranose; UDP-2-acetamido-3-amino-2,3-dideoxy-alpha-D-glucuronate; UDP-2-acetamido-2-deoxy-alpha-D-ribo-hex-3-uluronate; dTDP-4-acetamido-4,6-dideoxy-alpha-D-galactose; GDP-4-dehydro-3,6-dideoxy-alpha-D-mannose; GDP-beta-L-colitose; GDP-4-amino-4,6-dideoxy-alpha-D-mannose; GDP-4-acetamido-4,6-dideoxy-alpha-D-mannose; dTDP-alpha-D-fucofuranose; UDP-2-acetamido-2,6-dideoxy-beta-L-talose; UDP-2-acetamido-2,6-dideoxy-beta-L-lyxo-4-hexulose; UDP-N-acetyl-beta-L-fucosamine; UDP-2-acetamido-2-deoxy-alpha-D-galacturonamide; UDP-2,3-dideoxy-2-acetamido-3-acetamidino-alpha-D-mannuronic acid; UDP-2-acetamido-4-(D-alanylamino)-2,4,6-trideoxy-alpha-D-glucopyranose; UDP-2-acetamido-4-(D-alanylamino)-2,4,6-trideoxy-alpha-D-mannopyranose; 2-Acetamido-4-(D-alanylamino)-2,4,6-trideoxy-D-mannopyranose; 5-N-Acetyl-7-N-(D-alanyl)-legionaminic acid; CMP-5-N-acetyl-7-N-(D-alanyl)-legionaminic acid; UDP-2,4-diacetamido-2,4,6-trideoxy-beta-L-idose; UDP-2,4-diacetamido-2,4,6-trideoxy-beta-L-gulose; 2,4-Diacetamido-2,4,6-trideoxy-beta-L-gulose; 5,7-Diacetamido-3,5,7,9-tetradeoxy-L-glycero-D-galacto-non-2-ulosonic acid; CMP-5,7-diacetamido-3,5,7,9-tetradeoxy-L-glycero-D-galacto-non-2-ulosonic acid; dTDP-3-acetamido-3,6-dideoxy-alpha-D-glucose; UDP-2-acetamido-2,6-dideoxy-beta-L-mannose; UDP-2-acetamido-2,6-dideoxy-beta-L-glucose; UDP-2-acetamido-2,6-dideoxy-alpha-D-galactose; UDP-2-acetamido-2,6-dideoxy-alpha-D-glucose; UDP-2,6-dideoxy-2-acetamidino-beta-L-galactose; UDP-4-amino-4,6-dideoxy-N-acetyl-beta-L-idosamine; GDP-N-formyl-alpha-D-perosamine; UDP-2-acetamido-4-amino-2,4,6-trideoxy-D-galactose; UDP-2-acetamido-2-deoxy-L-altruronic acid

## Modules complete in this genome
  dTDP-L-Rha biosynthesis, Glc-1P => dTDP-L-Rha (M00793)
  GDP-L-Fuc biosynthesis, GDP-Man => GDP-L-Fuc (M01016)
  GDP-D-Rha biosynthesis, GDP-Man => GDP-D-Rha (M01018)

## Related pathways
  Amino sugar and nucleotide sugar metabolism
